Tyrosine Biosynthesis (PW327293)

Organism: Escherichia coli O157:H7 str. Sakai
Category: Metabolic
Propagated by homology from PW000806

Summary:
Tyrosine is one of the amino acid used in protein synthesis. The tyrosine biosynthesis pathways is connected with the chorismate biosynthesis pathway. Chorismate biosynthesis produce the chorismate, which can further be converted to prephenate by T-protein. Combined with cofactor, NAD, prephenate has been further converted to 4-Hydroxyphenylpyruvic acid by T-protein with generated NADH and carbon dioxide. Tyrosine aminotransferase catalyzes 4-Hydroxyphenylpyruvic acid to tyrosine, and also converts glutamic acid to oxoglutaric acid. Tyrosine will be further catalyzed into various molecules such as 2-iminoacetate, p-Cresol, 5'Deoxyadenosine and L-Methionine; or it will be exported from cell via the lysine exporter.